A KEGG organism pathway
Organism: Nocardioides sp. QY071 (Prokaryotes > Bacteria > Actinomycetota > Nocardioides)
Genes are placed on KEGG's reference pathway by orthology. The organism may not use every step.
Only part of this genome's gene assignments is listed here.

Reaction sequence 1 (genes listed for only part of it):
1) Cob(II)yrinate a,c diamide => Adenosyl cobyrinate a,c diamide. 2 ATP + 2 Cob(II)yrinate a,c diamide + [Reduced NADPH---hemoprotein reductase] <=> 2 Triphosphate + 2 Adenosyl cobyrinate a,c diamide + [Oxidized NADPH---hemoprotein reductase] (R12184, EC 2.5.1.17). Catalysed by cob(I)alamin adenosyltransferase: cobO (QI633_09895).
2) Adenosyl cobyrinate a,c diamide => Adenosyl cobyrinate hexaamide. Reaction R05225.
3) Adenosyl cobyrinate hexaamide => Adenosyl cobinamide. Reaction R07302.
4) Adenosyl cobinamide => Adenosyl cobinamide phosphate. Adenosyl cobinamide + ATP <=> Adenosyl cobinamide phosphate + ADP (R05221, EC 2.7.1.156). Catalysed by adenosylcobinamide kinase / adenosylcobinamide-phosphate guanylyltransferase: cobU (QI633_09960). Alternatively: Adenosyl cobinamide + GTP <=> Adenosyl cobinamide phosphate + GDP (R06558, EC 2.7.1.156). Catalysed by adenosylcobinamide kinase / adenosylcobinamide-phosphate guanylyltransferase: cobU.
5) Adenosyl cobinamide phosphate => Adenosine-GDP-cobinamide. Adenosyl cobinamide phosphate + GTP <=> Adenosine-GDP-cobinamide + Diphosphate (R05222, EC 2.7.7.62). Catalysed by adenosylcobinamide kinase / adenosylcobinamide-phosphate guanylyltransferase: cobU.
6) New starting compound: Dimethylbenzimidazole => N1-(5-Phospho-alpha-D-ribosyl)-5,6-dimethylbenzimidazole. Nicotinate D-ribonucleotide + Dimethylbenzimidazole <=> Nicotinate + N1-(5-Phospho-alpha-D-ribosyl)-5,6-dimethylbenzimidazole + H+ (R04148, EC 2.4.2.21). Catalysed by nicotinate-nucleotide--dimethylbenzimidazole phosphoribosyltransferase: cobT (QI633_09975).
7) N1-(5-Phospho-alpha-D-ribosyl)-5,6-dimethylbenzimidazole => alpha-Ribazole. N1-(5-Phospho-alpha-D-ribosyl)-5,6-dimethylbenzimidazole + H2O <=> alpha-Ribazole + Orthophosphate (R04594, EC 3.1.3.73). Catalysed by ribonuclease H / adenosylcobalamin/alpha-ribazole phosphatase: QI633_09945.
8) Adenosine-GDP-cobinamide + alpha-Ribazole => Cobamide coenzyme. Cobamide coenzyme + GMP <=> Adenosine-GDP-cobinamide + alpha-Ribazole (R05223, EC 2.7.8.26). Catalysed by adenosylcobinamide-GDP ribazoletransferase: QI633_09970.

Reaction sequence 2 (genes listed for only part of it):
1) L-Glutamyl-tRNA(Glu) => (S)-4-Amino-5-oxopentanoate. Reaction R04109.
2) (S)-4-Amino-5-oxopentanoate => 5-Aminolevulinate. Reaction R02272.
3) 5-Aminolevulinate => Porphobilinogen. 2 5-Aminolevulinate <=> Porphobilinogen + 2 H2O (R00036, EC 4.2.1.24). Catalysed by porphobilinogen synthase: hemB (QI633_02500).
4) Porphobilinogen => Hydroxymethylbilane. 4 Porphobilinogen + H2O <=> Hydroxymethylbilane + 4 Ammonia (R00084, EC 2.5.1.61). Catalysed by hydroxymethylbilane synthase: hemC (QI633_02480).
5) Hydroxymethylbilane => Uroporphyrinogen III. Reaction R03165.
6) Uroporphyrinogen III => Precorrin 2. 2 S-Adenosyl-L-methionine + Uroporphyrinogen III <=> 2 S-Adenosyl-L-homocysteine + Precorrin 2 (R03194, EC 2.1.1.107). Catalysed by uroporphyrin-III C-methyltransferase / precorrin-2 dehydrogenase / sirohydrochlorin ferrochelatase: cobA (QI633_13610).
7) Precorrin 2 => Sirohydrochlorin. Precorrin 2 + NAD+ <=> Sirohydrochlorin + NADH + H+ (R03947, EC 1.3.1.76). Catalysed by uroporphyrin-III C-methyltransferase / precorrin-2 dehydrogenase / sirohydrochlorin ferrochelatase: cobA.
8) Sirohydrochlorin => Siroheme. Siroheme + 2 H+ <=> Fe2+ + Sirohydrochlorin (R02864, EC 4.99.1.4). Catalysed by uroporphyrin-III C-methyltransferase / precorrin-2 dehydrogenase / sirohydrochlorin ferrochelatase: cobA.

Further reactions:
* Cobalt-sirohydrochlorin => Cobalt-factor III. Cobalt-sirohydrochlorin + S-Adenosyl-L-methionine <=> Cobalt-factor III + S-Adenosyl-L-homocysteine (R05808, EC 2.1.1.151). Catalysed by precorrin-2 C20-methyltransferase / precorrin-3B C17-methyltransferase: cobJ (QI633_09920).
* Cobalt-dihydro-precorrin 6 => Cobalt-precorrin 7. Cobalt-dihydro-precorrin 6 + S-Adenosyl-L-methionine <=> Cobalt-precorrin 7 + S-Adenosyl-L-homocysteine + CO2 (R07774, EC 2.1.1.196). Catalysed by precorrin-6B C5,15-methyltransferase / cobalt-precorrin-6B C5,C15-methyltransferase: cbiE (QI633_09915).
* Cobalt-precorrin 7 => Cobalt-precorrin 8. Cobalt-precorrin 7 + S-Adenosyl-L-methionine <=> Cobalt-precorrin 8 + S-Adenosyl-L-homocysteine (R07775, EC 2.1.1.289). Catalysed by precorrin-6B C5,15-methyltransferase / cobalt-precorrin-6B C5,C15-methyltransferase: cbiE.
* Cobyrinate => Cob(II)yrinate a,c diamide. Cobyrinate + 2 L-Glutamine + 2 ATP + 2 H2O <=> Cob(II)yrinate a,c diamide + 2 L-Glutamate + 2 ADP + 2 Orthophosphate (R05815, EC 6.3.5.11). Catalysed by cobyrinic acid a,c-diamide synthase: QI633_09890.
* Precorrin 2 => Precorrin 3A. S-Adenosyl-L-methionine + Precorrin 2 <=> S-Adenosyl-L-homocysteine + Precorrin 3A + H+ (R03948, EC 2.1.1.130). Catalysed by precorrin-2 C20-methyltransferase / precorrin-3B C17-methyltransferase: cobJ.
* Precorrin 3B => Precorrin 4. S-Adenosyl-L-methionine + Precorrin 3B <=> S-Adenosyl-L-homocysteine + Precorrin 4 (R05180, EC 2.1.1.131). Catalysed by precorrin-2 C20-methyltransferase / precorrin-3B C17-methyltransferase: cobJ.
* Precorrin 6Y => Precorrin 8X. 2 S-Adenosyl-L-methionine + Precorrin 6Y <=> 2 S-Adenosyl-L-homocysteine + Precorrin 8X + CO2 (R05149, EC 2.1.1.132). Catalysed by precorrin-6B C5,15-methyltransferase / cobalt-precorrin-6B C5,C15-methyltransferase: cbiE.
* Hydrogenobyrinate => Hydrogenobyrinate a,c diamide. Hydrogenobyrinate + 2 L-Glutamine + 2 ATP + 2 H2O <=> Hydrogenobyrinate a,c diamide + 2 Orthophosphate + 2 L-Glutamate + 2 ADP (R05224, EC 6.3.5.9). Catalysed by cobyrinic acid a,c-diamide synthase: QI633_09890.
* Hydrogenobyrinate a,c diamide => Cob(II)yrinate a,c diamide. Hydrogenobyrinate a,c diamide + Cobalt ion + ATP + H2O <=> Cob(II)yrinate a,c diamide + Orthophosphate + ADP + H+ (R05227, EC 6.6.1.2). Catalysed by cobaltochelatase CobN: cobN (QI633_09820).
* L-Glutamate => L-Glutamyl-tRNA(Glu). tRNA(Glu) + L-Glutamate + ATP <=> L-Glutamyl-tRNA(Glu) + Diphosphate + AMP (R05578, EC 6.1.1.17). Catalysed by glutamyl-tRNA synthetase: gltX (QI633_07875).
* Uroporphyrinogen III => Coproporphyrinogen III. Uroporphyrinogen III <=> Coproporphyrinogen III + 4 CO2 (R03197, EC 4.1.1.37). Catalysed by uroporphyrinogen decarboxylase: hemE (QI633_21105).
* Cob(I)yrinate a,c diamide => Adenosyl cobyrinate a,c diamide. Cob(I)yrinate a,c diamide + ATP <=> Adenosyl cobyrinate a,c diamide + Triphosphate (R05220, EC 2.5.1.17). Catalysed by cob(I)alamin adenosyltransferase: cobO.
* Uroporphyrinogen I => Coproporphyrinogen I. Uroporphyrinogen I <=> Coproporphyrinogen I + 4 CO2 (R04972, EC 4.1.1.37). Catalysed by uroporphyrinogen decarboxylase: hemE.
* Fe2+ => Fe3+. Oxygen + 4 Fe2+ + 4 H+ <=> 4 Fe3+ + 2 H2O (R00078, EC 1.16.3.1). Catalysed by bacterioferritin: bfr (QI633_25415); bacterioferritin B: QI633_16215.
* Cob(I)alamin => Cobamide coenzyme. ATP + Cob(I)alamin <=> Triphosphate + Cobamide coenzyme (R01492, EC 2.5.1.17). Catalysed by cob(I)alamin adenosyltransferase: cobO.
* Cobinamide => Adenosyl cobinamide. ATP + Cobinamide <=> Triphosphate + Adenosyl cobinamide (R07268, EC 2.5.1.17). Catalysed by cob(I)alamin adenosyltransferase: cobO.

The pathway described above: Porphyrin metabolism - Nocardioides sp. QY071
KEGG pathway nocq00860
Class: Metabolism > Metabolism of cofactors and vitamins

Modules complete in this genome:
* Cobalamin biosynthesis, cobyrinate a,c-diamide => cobalamin (M00122)
